model_updatedBiggDatabase (BioSystemsUM/bit-analysis): genome-scale metabolic model of an organism or community that the file does not name
File model_Mtuberculosis_selected_restrictive.xml in the GitHub repository BioSystemsUM/bit-analysis.

The model has 1063 reactions, 1312 metabolites and 448 genes. Metabolites by compartment: cytosol 826, outside 155, periplasm 151, extracellular space 141, thylakoid 11, thylakoid membrane 8, peroxisome/glyoxysome 7, carboxyzome 6, lysosome 3, cytosolic membrane 2, cytochrome complex 2.
The model file names no subsystems; reactions are grouped by the subsystem or pathway that their identifiers have in BiGG, VMH, KEGG or MetaCyc, so a group may be only a fragment of its pathway.

Subsystems (reactions, genes):
- Reactions with no subsystem: 684, 402
- Transport: 285, 59
- Exchange and demand reactions: 92, 0
- Porphyrin and chlorophyll metabolism: 2, 1